gimme_rna_output (diCenzo-GC/Tn-Core): Cysteine and methionine metabolism
Organism: an organism or community that the file does not name
11 reactions and 12 genes.
The model file names no subsystems; reactions are grouped by the subsystem or pathway that their identifiers have in BiGG, VMH, KEGG or MetaCyc, so a group may be only a fragment of its pathway.

reaction | equation | compartment | EC | gene rule | PMID
Succinyl-CoA:L-homoserine O-succinyltransferase | L-Homoserine + Succinyl-CoA => CoA + O-Succinyl-L-homoserine | cytosol | 2.3.1.46 | smc03797 | -
O-Succinyl-L-homoserine succinate-lyase (adding cysteine) | H2O + O-Succinyl-L-homoserine => H+ + Succinate + NH3 + 2-Oxobutyrate | cytosol | 2.5.1.48, 4.3.1.- | smc02595 or smc01976 or smc01666 | -
O-Succinyl-L-homoserine succinate-lyase (adding cysteine) | H2S + O-Succinyl-L-homoserine => H+ + Homocysteine + Succinate | cytosol | 2.5.1.-, 2.5.1.48 | smc02217 or smc01809 | -
5-Methyltetrahydrofolate:L-homocysteine S-methyltransferase | Homocysteine + 5-Methyltetrahydrofolate <=> L-Methionine + Tetrahydrofolate | cytosol | 2.1.1.13 | smc03112 | -
ATP:L-methione S-adenosyltransferase | ATP + H2O + L-Methionine => PPi + Phosphate + S-Adenosyl-L-methionine | cytosol | 2.5.1.6 | smc01109 | -
S-Adenosyl-L-homocysteine hydrolase | H2O + S-Adenosyl-homocysteine <=> Homocysteine + Adenosine | cytosol | 3.3.1.1 | smc02755 | -
serine O-acetyltransferase | Acetyl-CoA + L-Serine => CoA + O-Acetyl-L-serine | cytosol | 2.3.1.30 | smc02113 | -
O3-Acetyl-L-serine acetate-lyase (adding hydrogen sulfide) | H2S + O-Acetyl-L-serine => H+ + Acetate + L-Cysteine | cytosol | 2.5.1.47, 2.5.1.65 | smc00421 | -
O-Acetyl-L-homoserine succinate-lyase (adding cysteine) | O-Acetyl-L-homoserine + L-Cysteine <=> Acetate + Cystathionine | cytosol | 2.5.1.48 | smc02595 or smc01976 or smc01666 | -
L-Cysteine L-homocysteine-lyase (deaminating) | H2O + L-Cysteine => H2S + Pyruvate + NH3 | cytosol | 4.1.99.1, 4.4.1.1, 4.4.1.28 | smc02117 | - Closed in the default model.
O-Acetyl-L-homoserine acetate-lyase (adding methanethiol) | O-Acetyl-L-homoserine + H2S => H+ + Acetate + Homocysteine | cytosol | 2.5.1.49, 4.2.99.10 | smc02217 or smc01809 | -

Genes: smc02595, smc01976, smc01666, smc02217, smc01809, smc00421, smc03112, smc03797, smc02113, smc02117, smc01109, smc02755